One subsystem of AGORA2 Bifidobacterium longum E18, a genome-scale metabolic model of Bifidobacterium longum E18, version 2.01: 12 reactions and 12 genes.

1. ATP phosphoribosyltransferase, EC 2.4.2.17
   ATP + 5-Phospho-alpha-D-ribose 1-diphosphate => Diphosphate + 1-(5-Phosphoribosyl)-ATP  (cytosol)
   Genes: 1322347.3.peg.1054
   MetaNetX MNXR68424

2. phosphoribosyl-ATP pyrophosphatase, EC 3.6.1.31
   H2O + 1-(5-Phosphoribosyl)-ATP => H+ + Diphosphate + 1-(5-Phosphoribosyl)-AMP  (cytosol)
   Genes: 1322347.3.peg.1053 and 1322347.3.peg.1174
   MetaNetX MNXR4426

3. phosphoribosyl-AMP cyclohydrolase, EC 3.5.4.19
   H2O + 1-(5-Phosphoribosyl)-AMP => 1-(5-Phosphoribosyl)-5-[(5-phosphoribosylamino)methylideneamino]imidazole-4-carboxamide  (cytosol)
   Genes: 1322347.3.peg.1053 and 1322347.3.peg.1174
   MetaNetX MNXR4424

4. 1-(5-phosphoribosyl)-5-[(5-phosphoribosylamino)methylideneamino)imidazole-4-carboxamide isomerase, EC 5.3.1.16
   1-(5-Phosphoribosyl)-5-[(5-phosphoribosylamino)methylideneamino]imidazole-4-carboxamide <=> 5-[(5-phospho-1-deoxyribulos-1-ylamino)methylideneamino]-1-(5-phosphoribosyl)imidazole-4-carboxamide  (cytosol)
   Genes: 1322347.3.peg.1357
   MetaNetX MNXR4439

5. Imidazole-glycerol-3-phosphate synthase, EC 2.4.2.-
   L-glutamine + 5-[(5-phospho-1-deoxyribulos-1-ylamino)methylideneamino]-1-(5-phosphoribosyl)imidazole-4-carboxamide => 5-Amino-1-(5-Phospho-D-ribosyl)imidazole-4-carboxamide + D-erythro-1-(Imidazol-4-yl)glycerol 3-phosphate + L-glutamate + H+  (cytosol)
   Genes: 1322347.3.peg.1175 and 1322347.3.peg.1358
   MetaNetX MNXR31741

6. imidazoleglycerol-phosphate dehydratase, EC 4.2.1.19
   D-erythro-1-(Imidazol-4-yl)glycerol 3-phosphate => H2O + 3-(Imidazol-4-yl)-2-oxopropyl phosphate  (cytosol)
   Genes: 1322347.3.peg.1360
   MetaNetX MNXR3090

7. Histidinol-phosphate aminotransferase (EC 2.6.1.9)
   2-Oxoglutarate + L-Histidinol phosphate <=> L-glutamate + 3-(Imidazol-4-yl)-2-oxopropyl phosphate  (cytosol)
   Genes: 1322347.3.peg.1361
   MetaNetX MNXR31722

8. L-histidinol:NAD+ oxidoreductase
   L-Histidinol + NAD+ <=> H+ + L-Histidinal + NADH  (cytosol)
   Genes: 1322347.3.peg.1362
   MetaNetX MNXR58251

9. L-histidinal:NAD+ oxidoreductase
   H2O + L-Histidinal + NAD+ => 2 H+ + L-histidine + NADH  (cytosol)
   Genes: 1322347.3.peg.1362
   MetaNetX MNXR59227

10. Histidase, EC 4.3.1.3
   L-histidine => Ammonium + Urocanate  (cytosol)
   Genes: 1322347.3.peg.1952
   MetaNetX MNXR83116

11. Imidazole Acetaldeyde Dehydrogenase, EC 1.2.1.3
   H2O + imidazole-4-acetaldehyde + NAD+ => 2 H+ + imidazol-4-ylacetate + NADH  (cytosol)
   Genes: 1322347.3.peg.513
   Rhea 31062; KEGG R04065; MetaNetX MNXR95745

12. iad[c] amidohydrolase, EC 3.5.1.4
   H2O + Indole-3-acetamide => indole-3-acetate + Ammonium  (cytosol)
   Genes: 1322347.3.peg.953
   MetaNetX MNXR81679

Subsystem: Histidine metabolism